AGORA2 Escherichia coli KTE21: Pentose phosphate pathway
Organism: Escherichia coli KTE21
31 reactions and 44 genes.

- 5-Dehydro-D-gluconate + H+ + NADPH <=> D-gluconate + NADP+ in the cytosol. 5-dehydro-D-gluconate reductase (EC 1.1.1.69), no gene assigned.
- D-gluconate => 2-Dehydro-3-deoxy-D-gluconate + H2O in the cytosol. Gluconate dehydratase (EC 4.2.1.39), encoded by WP_001273738.1.
- ATP + D-gluconate => 6-Phospho-D-gluconate + ADP + H+ in the cytosol. gluconokinase (EC 2.7.1.12), encoded by (WE9_RS13895 or WP_000108330.1) or (WE9_RS13895 or WP_000108330.1).
- 6-Phospho-D-gluconate => 2-Dehydro-3-deoxy-D-gluconate 6-phosphate + H2O in the cytosol. 6-phosphogluconate dehydratase (EC 4.2.1.12), encoded by 1169340.3.2634_2.peg.
- 2-Dehydro-3-deoxy-D-gluconate 6-phosphate => Glyceraldehyde 3-phosphate + Pyruvate in the cytosol. 2-dehydro-3-deoxy-phosphogluconate aldolase (EC 4.1.2.14), no gene assigned.
- 2-deoxy-D-ribose 5-phosphate(2-) <=> Acetaldehyde + Glyceraldehyde 3-phosphate in the cytosol. 2-Deoxy-D-ribose-5-phosphate acetaldehyde-lyase (EC 4.1.2.4), encoded by WE9_RS25110.
- Glyceraldehyde 3-phosphate + Sedoheptulose 7-phosphate <=> D-Erythrose 4-phosphate + D-Fructose 6-phosphate in the cytosol. Transaldolase (EC 2.2.1.2), encoded by 1169340.3.1156_41.peg or 1169340.3.214_41.peg or 1169340.3.3355_41.peg.
- Sedoheptulose 1,7-bisphosphate <=> Dihydroxyacetone phosphate + D-Erythrose 4-phosphate in the cytosol. Sedoheptulose 1,7-bisphosphate D-glyceraldehyde-3-phosphate-lyase (EC 4.1.2.13), encoded by WE9_RS16870 or WE9_RS20760.
- D-Erythrose 4-phosphate + D-xylulose 5-phosphate(2-) <=> D-Fructose 6-phosphate + Glyceraldehyde 3-phosphate in the cytosol. Transketolase (EC 2.2.1.1), encoded by 1169340.3.3356_42.peg or 1169340.3.3816_42.peg.
- H+ + Thiamine diphosphate + D-xylulose 5-phosphate(2-) <=> alpha,beta-Dihydroxyethyl-ThDP + Glyceraldehyde 3-phosphate in the cytosol. D-xylulose-5-phosphate:thiamin diphosphate glycolaldehydetransferase, encoded by WP_000006815.1.
- alpha-D-Ribose 5-phosphate + D-xylulose 5-phosphate(2-) <=> Glyceraldehyde 3-phosphate + Sedoheptulose 7-phosphate in the cytosol. Transketolase (EC 2.2.1.1), encoded by 1169340.3.3356_42.peg or 1169340.3.3816_42.peg.
- ATP + Sedoheptulose 7-phosphate => ADP + H+ + Sedoheptulose 1,7-bisphosphate in the cytosol. ATPSedoheptulose 7-phosphate 1-phosphotransferase (EC 2.7.1.11), encoded by WE9_RS11110.
- 6-Phospho-D-gluconate + NADP+ => CO2 + NADPH + D-ribulose 5-phosphate(2-) in the cytosol. Phosphogluconate Dehydrogenase (EC 1.1.1.351, 1.1.1.44), encoded by 1169340.3.2920_18.peg.
- D-ribulose 5-phosphate(2-) <=> D-xylulose 5-phosphate(2-) in the cytosol. Ribulose 5-Phosphate 3-Epimerase (EC 5.1.3.1), encoded by (WE9_RS14160 or WP_000816280.1) or (WE9_RS21050 or WP_001028393.1).
- alpha-D-Ribose 5-phosphate <=> D-ribulose 5-phosphate(2-) in the cytosol. Ribose-5-Phosphate Isomerase (EC 5.3.1.6), encoded by 1169340.3.5311_40.peg.
- ATP + 2-deoxy-D-ribose => 2-deoxy-D-ribose 5-phosphate(2-) + ADP + H+ in the cytosol. Deoxyribokinase (EC 2.7.1.15), encoded by WP_001521733.1 or WP_001521800.1 or WE9_RS11920.
- 2-Deoxy-D-ribose 1-phosphate <=> 2-deoxy-D-ribose 5-phosphate(2-) in the cytosol. 2-Deoxy-D-Ribose 1-Phosphate 1, 5-Phosphomutase Ec:5.4.2.7, encoded by (WE9_RS25100 or WP_001521456.1 or WP_000816471.1) or WE9_RS07370.
- D-Glucose 6-phosphate + NADP+ => 6-phospho-D-glucono-1,5-lactone + H+ + NADPH in the cytosol. glucose 6-phosphate dehydrogenase, encoded by WE9_RS22405 or WP_000301727.1.
- 6-phospho-D-glucono-1,5-lactone + H2O => 6-Phospho-D-gluconate + H+ in the cytosol. 6-Phosphogluconolactonase (EC 3.1.1.31), encoded by 1169340.3.1090_32.peg.
- D-glucose [periplasm] + H2O [periplasm] + Ubiquinone-8 [cytosol] => D-gluconate [periplasm] + H+ [periplasm] + Ubiquinol-8 [cytosol]. Glucose dehydrogenase (ubiquinone-8 as acceptor), periplasmatic, no gene assigned.
- D-glucose + Ubiquinone-8 => Gluconolactone + Ubiquinol-8 in the cytosol. D-glucose:ubiquinone oxidoreductase, encoded by WP_001520500.1.
- beta D-glucose + Menaquinone 8 <=> Gluconolactone + Menaquinol 8 in the cytosol. beta-D-Glucose:quinone 1-oxoreductase (menaquinone), encoded by 1169340.3.335_17.peg.
- beta D-glucose + Ubiquinone-8 => Gluconolactone + Ubiquinol-8 in the cytosol. beta-D-Glucose:quinone 1-oxoreductase (ubiquinone), irreversible, encoded by 1169340.3.335_17.peg.
- Sedoheptulose + ATP <=> Sedoheptulose 1-phosphate + ADP + H+ in the cytosol. ATP:Sedoheptulose 1-Phosphotransferase (EC 2.7.1.3), encoded by WE9_RS08750.
- 5-Dehydro-D-gluconate + H+ + NADH <=> L-Idonate + NAD+ in the cytosol. L-idonate 5-dehydrogenase (EC 1.1.1.264), no gene assigned.
- alpha-D-Ribose 1-phosphate <=> alpha-D-Ribose 5-phosphate in the cytosol. Phosphopentomutase (EC 5.4.2.-, 5.4.2.2, 5.4.2.7), encoded by (WP_000816471.1 or WP_001521456.1 or WE9_RS25100) or (WP_001523149.1 or WE9_RS01555) or WE9_RS07370.
- ATP + alpha-D-Ribose 5-phosphate <=> AMP + H+ + 5-Phospho-alpha-D-ribose 1-diphosphate in the cytosol. Phosphoribosylpyrophosphate Synthetase (EC 2.7.6.1), encoded by (WE9_RS03170 or WP_001298109.1) or WP_000226798.1.
- ATP + D-ribose => ADP + H+ + alpha-D-Ribose 5-phosphate in the cytosol. Ribokinase (EC 2.7.1.15), encoded by WP_001521800.1 or WE9_RS11920 or WP_001521733.1.
- ATP + D-ribulose => ADP + H+ + D-ribulose 5-phosphate(2-) in the cytosol. D-Ribulokinase (EC 2.7.1.47), encoded by (WE9_RS24690 or WP_001520467.1) or WE9_RS17560 or (WP_001195594.1 or WE9_RS20725).
- ATP + L-Ribulose => ADP + H+ + L-Ribulose 5-phosphate in the cytosol. L-ribulokinase (L-ribulose) (EC 2.7.1.16), encoded by WE9_RS24690 or WP_001520467.1.
- ATP + D-xylulose => ADP + H+ + D-xylulose 5-phosphate(2-) in the cytosol. Xylulokinase (EC 2.7.1.17), encoded by WE9_RS13185.

Genes: WP_001521733.1, WP_001521800.1, WE9_RS11920, WE9_RS25110, 1169340.3.2634_2.peg, WE9_RS16870, WE9_RS20760, WE9_RS22405, WP_000301727.1, WP_001273738.1, WP_001520500.1, 1169340.3.2920_18.peg, WE9_RS13895, WP_000108330.1, 1169340.3.335_17.peg, WE9_RS08750, WE9_RS11110, 1169340.3.1090_32.peg, WP_000816471.1, WP_001521456.1, WE9_RS25100, WP_001523149.1, WE9_RS01555, WE9_RS07370, WE9_RS03170, WP_001298109.1, WP_000226798.1, WE9_RS24690, WP_001520467.1, WE9_RS17560, WP_001195594.1, WE9_RS20725, WE9_RS14160, WP_000816280.1, WE9_RS21050, WP_001028393.1, 1169340.3.5311_40.peg, 1169340.3.1156_41.peg, 1169340.3.214_41.peg, 1169340.3.3355_41.peg, WP_000006815.1, 1169340.3.3356_42.peg, 1169340.3.3816_42.peg, WE9_RS13185